Pathway: Sphingolipid metabolism - Burkholderia mallei FMH 23344
KEGG pathway bmaf00600
Organism: Burkholderia mallei FMH 23344 (Prokaryotes > Bacteria > Betaproteobacteria > Burkholderia)
Derived from the reference map by orthology, which does not show that the pathway is active here.
Class: Metabolism > Lipid metabolism

Reactions
* N-Acylsphingosine => Glucosylceramide. UDP-glucose + N-Acylsphingosine <=> UDP + Glucosylceramide (R01497, EC 2.4.1.80). Catalysed by ceramide glucosyltransferase: DM51_366, DM51_2943.
* Gangliotriaosylceramide-II3 sulfate => Lactosylceramide sulfate. Gangliotriaosylceramide-II3 sulfate + H2O <=> Lactosylceramide sulfate + N-Acetyl-D-galactosamine (R12963, EC 3.2.1.52). Catalysed by hexosaminidase: chb (DM51_2769).
* Globoside => alpha-D-Galactosyl-(1->4)-beta-D-galactosyl-(1->4)-beta-D-glucosyl-(1<->1)-ceramide. alpha-D-Galactosyl-(1->4)-beta-D-galactosyl-(1->4)-beta-D-glucosyl-(1<->1)-ceramide + N-Acetyl-D-galactosamine <=> Globoside + H2O (R04184, EC 3.2.1.52). Catalysed by hexosaminidase: chb.
* N-Acetyl-D-galactosaminyl-(N-acetylneuraminyl)-D-galactosyl-D-glucosylceramide => GM3. N-Acetyl-D-galactosaminyl-(N-acetylneuraminyl)-D-galactosyl-D-glucosylceramide + H2O <=> GM3 + N-Acetyl-D-galactosamine (R04586, EC 3.2.1.52). Catalysed by hexosaminidase: chb.
* GA2 => Lactosylceramide. GA2 + H2O <=> Lactosylceramide + N-Acetyl-D-galactosamine (R03492, EC 3.2.1.52). Catalysed by hexosaminidase: chb.
